# Carbon metabolism - Lysinibacillus sp. MHQ-1
KEGG pathway lym01200
Organism: Lysinibacillus sp. MHQ-1 (Prokaryotes > Bacteria > Bacillati > Bacillota)
Genes are placed on KEGG's reference pathway by orthology. The organism may not use every step.
Only part of this genome's gene assignments is listed here.
Class: Pathway map

[Reactions]
  D-Ribose 5-phosphate <=> D-Ribulose 5-phosphate (R01056, EC 5.3.1.6). Catalysed by ribose 5-phosphate isomerase B: rpiB (OL548_08970).
  D-Xylulose 5-phosphate <=> D-Ribulose 5-phosphate. D-Ribulose 5-phosphate <=> D-Xylulose 5-phosphate (R01529, EC 5.1.3.1). Catalysed by ribulose-phosphate 3-epimerase: rpe (OL548_12225).
  Glycine => Ammonia. Glycine + Tetrahydrofolate + NAD+ <=> 5,10-Methylenetetrahydrofolate + Ammonia + CO2 + NADH + H+ (R01221, EC 1.4.1.27). Catalysed by glycine cleavage system P protein (glycine dehydrogenase) subunit 1: gcvPA (OL548_26930).
  Glycine + Lipoylprotein <=> [Protein]-S8-aminomethyldihydrolipoyllysine + CO2 (R03425, EC 1.4.4.2). Catalysed by glycine cleavage system P protein (glycine dehydrogenase) subunit 1: gcvPA.
  O-Acetyl-L-serine + Hydrogen sulfide => L-Cysteine. O-Acetyl-L-serine + Hydrogen sulfide <=> L-Cysteine + Acetate (R00897, EC 2.5.1.47). Catalysed by cysteine synthase: cysK (OL548_05725).

[Modules complete in this genome]
  Cysteine biosynthesis, serine => cysteine (M00021)
